Purine synthesis in Streptococcus pneumoniae GA13430
Subsystem of AGORA2 Streptococcus pneumoniae GA13430, a genome-scale metabolic model of Streptococcus pneumoniae GA13430, version 2.01. It holds 11 reactions and 9 genes.

reaction | equation | compartment | EC | gene rule | PMID
adenylsuccinate lyase | N6-(1,2-Dicarboxyethyl)-AMP <=> AMP + Fumarate | cytosol | 4.3.2.2 | CN23_RS03520 | -
adenylosuccinate lyase | (S)-2-[5-Amino-1-(5-phospho-D-ribosyl)imidazole-4-carboxamido]succinate <=> 5-Amino-1-(5-Phospho-D-ribosyl)imidazole-4-carboxamide + Fumarate | cytosol | 4.3.2.2 | CN23_RS03520 | -
Phosphoribosylaminoimidazolecarboxamide Formyltransferase | 10-Formyltetrahydrofolate + 5-Amino-1-(5-Phospho-D-ribosyl)imidazole-4-carboxamide <=> 5-Formamido-1-(5-phospho-D-ribosyl)imidazole-4-carboxamide + 5,6,7,8-Tetrahydrofolate | cytosol | 2.1.2.3 | 760770.3.50_12.peg | -
IMP Cyclohydrolase | Water + IMP <=> 5-Formamido-1-(5-phospho-D-ribosyl)imidazole-4-carboxamide | cytosol | 2.1.2.3, 3.5.4.10 | 760770.3.50_12.peg | -
Glutamine Phosphoribosyldiphosphate Amidotransferase | L-glutamine + Water + 5-Phospho-alpha-D-ribose 1-diphosphate => L-glutamate + Diphosphate + 5-Phospho-beta-D-ribosylamine | cytosol | 2.4.2.14 | 760770.3.46.peg | -
phosphoribosylglycinamide synthetase | ATP + Glycine + 5-Phospho-beta-D-ribosylamine => ADP + N1-(5-Phospho-D-ribosyl)glycinamide + proton + hydrogenphosphate | cytosol | 6.3.4.13 | 760770.3.51.peg | -
phosphoribosylglycinamide formyltransferase, irreversible | 10-Formyltetrahydrofolate + N1-(5-Phospho-D-ribosyl)glycinamide => N2-Formyl-N1-(5-phospho-D-ribosyl)glycinamide + proton + 5,6,7,8-Tetrahydrofolate | cytosol | 2.1.2.2 | 760770.3.48_3.peg | -
Phosphoribosylformylglycinamidine Synthase | ATP + N2-Formyl-N1-(5-phospho-D-ribosyl)glycinamide + L-glutamine + Water => ADP + 2-(Formamido)-N1-(5-phospho-D-ribosyl)acetamidine + L-glutamate + proton + hydrogenphosphate | cytosol | 6.3.5.3 | 760770.3.45_5_6.peg or 760770.3.45_5_6.peg | -
phosphoribosylaminoimidazole synthase | ATP + 2-(Formamido)-N1-(5-phospho-D-ribosyl)acetamidine => ADP + 5-amino-1-(5-phospho-D-ribosyl)imidazole + 2 proton + hydrogenphosphate | cytosol | 6.3.3.1 | 760770.3.47_8.peg | -
Phosphoribosylaminoimidazole carboxylase | 5-amino-1-(5-phospho-D-ribosyl)imidazole + ATP + Bicarbonate => 5-amino-1-(5-phospho-D-ribosyl)imidazole-4-carboxylate + ADP + proton + hydrogenphosphate | cytosol | 4.1.1.21 | 760770.3.54_9.peg | -
phosphoribosylaminoimidazolesuccinocarboxamide synthase | 5-amino-1-(5-phospho-D-ribosyl)imidazole-4-carboxylate + L-aspartate + ATP => (S)-2-[5-Amino-1-(5-phospho-D-ribosyl)imidazole-4-carboxamido]succinate + ADP + proton + hydrogenphosphate | cytosol | 6.3.2.6 | 760770.3.44_10.peg | -

Genes: CN23_RS03520, 760770.3.50_12.peg, 760770.3.54_9.peg, 760770.3.48_3.peg, 760770.3.46.peg, 760770.3.51.peg, 760770.3.47_8.peg, 760770.3.44_10.peg, 760770.3.45_5_6.peg